V_cholerae_N16961 (behzadk/ParaGEM): Aromatic Compounds Degradation, B Ketoadipate pathway
Organism: an organism or community that the file does not name
5 reactions and 2 genes.
The model file names no subsystems; reactions are grouped by the subsystem or pathway that their identifiers have in BiGG, VMH, KEGG or MetaCyc, so a group may be only a fragment of its pathway.

1. Dehydroshikimate dehydratase, EC 4.2.1.118
   3-Dehydroshikimate => H2O + 3,4-Dihydroxybenzoate  (cytosol)

2. Protocatechuate 3 4 dioxygenase, EC 1.13.11.3
   O2 + 3,4-Dihydroxybenzoate => 2 H+ + Cis,cis-Butadiene-1,2,4-tricarboxylate  (cytosol)

3. MUCCY kt, EC 5.5.1.2
   H+ + Cis,cis-Butadiene-1,2,4-tricarboxylate => 4-Carboxymuconolactone  (cytosol)

4. 3-oxoadipate enol-lactone hydrolase, EC 3.1.1.24
   H2O + 5-Oxo-4,5-dihydrofuran-2-acetate => H+ + 3-Oxoadipate  (cytosol)
   Genes: AAF94875_1 or AAF95243_1

5. 3-oxoadipate CoA-transferase, EC 2.8.3.6
   Succinyl-CoA + 3-Oxoadipate => 3-Oxoadipyl-CoA + Succinate  (cytosol)